Cardiolipin Biosynthesis CL(i-13:0/i-17:0/i-21:0/i-20:0) (SMP0058794, PW059721)

Organism: Homo sapiens
Category: Disease

Summary:
Cardiolipin (CL) is an important component of the inner mitochondrial membrane where it constitutes about 20% of the total lipid composition. It is essential for the optimal function of numerous enzymes that are involved in mitochondrial energy metabolism. (Wikipedia) Cardiolipin biosynthesis occurs mainly in the mitochondria, but there also exists an alternative synthesis route for CDP-diacylglycerol that takes place in the endoplasmic reticulum. This second route may supplement this pathway. All membrane-localized enzymes are coloured dark green in the image. First, dihydroxyacetone phosphate (or glycerone phosphate) from glycolysis is used by the cytosolic enzyme glycerol-3-phosphate dehydrogenase [NAD(+)] to synthesize sn-glycerol 3-phosphate. Second, the mitochondrial outer membrane enzyme glycerol-3-phosphate acyltransferase esterifies an acyl-group to the sn-1 position of sn-glycerol 3-phosphate to form 1-acyl-sn-glycerol 3-phosphate (lysophosphatidic acid or LPA). Third, the enzyme 1-acyl-sn-glycerol-3-phosphate acyltransferase converts LPA into phosphatidic acid (PA or 1,2-diacyl-sn-glycerol 3-phosphate) by esterifying an acyl-group to the sn-2 position of the glycerol backbone. PA is then transferred to the inner mitochondrial membrane to continue cardiolipin synthesis. Fourth, magnesium-dependent phosphatidate cytidylyltransferase catalyzes the conversion of PA into CDP-diacylglycerol. Fifth, CDP-diacylglycerol--glycerol-3-phosphate 3-phosphatidyltransferase synthesizes phosphatidylglycerophosphate (PGP). Sixth, phosphatidylglycerophosphatase and protein-tyrosine phosphatase dephosphorylates PGP to form phosphatidylglycerol (PG). Last, cardiolipin synthase catalyzes the synthesis of cardiolipin by transferring a phosphatidyl group from a second CDP-diacylglycerol to PG. It requires a divalent metal cation cofactor. Newly synthesized cardiolipins undergo remodeling, a process carried out by the enzyme tafazzin. A mutated tafazzin gene disrupts this post-synthetic remodeling and causes Barth syndrome (BTHS), an X-linked human disease (PMID: 16973164). BTHS patients seem to lack acyl specificity and consequently, many potential cardiolipin species can exist (PMID: 16226238).

Proteins:
Phosphatidate cytidylyltransferase 2 (CDS2, O95674); Cardiolipin synthase (CRLS1, Q9UJA2); CDP-diacylglycerol--glycerol-3-phosphate 3-phosphatidyltransferase, mitochondrial (PGS1, Q32NB8); Glycerol-3-phosphate acyltransferase 1, mitochondrial (GPAM, Q9HCL2); Glycerol-3-phosphate dehydrogenase [NAD(+)], cytoplasmic (GPD1, P21695); Phosphatidylglycerophosphatase and protein-tyrosine phosphatase 1 (PTPMT1, Q8WUK0); 1-acyl-sn-glycerol-3-phosphate acyltransferase epsilon (AGPAT5, Q9NUQ2)

Metabolites:
CDP-DG(i-13:0/i-17:0); CDP-DG(i-21:0/i-20:0); CL(i-13:0/i-17:0/i-21:0/i-20:0); Coenzyme A; Cytidine monophosphate; Cytidine triphosphate; Dihydroxyacetone phosphate; Glycerol 3-phosphate; Hydrogen Ion; Isoheptadecanoyl-CoA; Isotridecanoyl-CoA; LPA(i-13:0/0:0); NAD; NADH; PA(i-13:0/i-17:0); PG(i-13:0/i-17:0); PGP(i-13:0/i-17:0); Phosphate; Pyrophosphate; Water

Steps:
1. NADH + Dihydroxyacetone phosphate + Hydrogen Ion => NAD + Glycerol 3-phosphate; catalyst: Glycerol-3-phosphate dehydrogenase [NAD(+)], cytoplasmic (GPD1)
2. Isotridecanoyl-CoA + Glycerol 3-phosphate => Coenzyme A + LPA(i-13:0/0:0); catalyst: Glycerol-3-phosphate acyltransferase 1, mitochondrial (GPAM)
3. LPA(i-13:0/0:0) + Isoheptadecanoyl-CoA => Coenzyme A + PA(i-13:0/i-17:0); catalyst: 1-acyl-sn-glycerol-3-phosphate acyltransferase epsilon (AGPAT5)
4. Cytidine triphosphate + PA(i-13:0/i-17:0) => CDP-DG(i-13:0/i-17:0) + Pyrophosphate; catalyst: Phosphatidate cytidylyltransferase 2 (CDS2); EC 2.7.7.41
5. CDP-DG(i-13:0/i-17:0) + Glycerol 3-phosphate => Cytidine monophosphate + PGP(i-13:0/i-17:0); catalyst: CDP-diacylglycerol--glycerol-3-phosphate 3-phosphatidyltransferase, mitochondrial (PGS1); EC 2.7.8.5
6. Water + PGP(i-13:0/i-17:0) => PG(i-13:0/i-17:0) + Phosphate; catalyst: Phosphatidylglycerophosphatase and protein-tyrosine phosphatase 1 (PTPMT1)
7. CDP-DG(i-21:0/i-20:0) + PG(i-13:0/i-17:0) => Cytidine monophosphate + CL(i-13:0/i-17:0/i-21:0/i-20:0); catalyst: Cardiolipin synthase (CRLS1)

Linked pathways:
Glycolysis via Dihydroxyacetone phosphate

References:
PMID 16678169, PMID 21173190, PMID 22409430, PMID 18238778, PMID 16460752, PMID 24549054, PMID 7772607, PMID 14702039, PMID 17974005